Carbon fixation in photosynthetic organisms in Dyadobacter psychrophilus
Subsystem of 651661.0 (lanl/friendlyNets), a genome-scale metabolic model of Dyadobacter psychrophilus. It holds 4 reactions and 9 genes.
The model file names no subsystems; reactions are grouped by the subsystem or pathway that their identifiers have in BiGG, VMH, KEGG or MetaCyc, so a group may be only a fragment of its pathway.

- Sedoheptulose 1,7-bisphosphate <=> D-Erythrose4-phosphate + Glycerone-phosphate in the cytosol. Sedoheptulose 1,7-bisphosphate D-glyceraldehyde-3-phosphate-lyase (EC 4.1.2.-, 4.1.2.13), encoded by SKB94173.1 or SKB48580.1.
- D-fructose-6-phosphate + Glyceraldehyde3-phosphate <=> D-Xylulose5-phosphate + D-Erythrose4-phosphate in the cytosol. D-Fructose 6-phosphate:D-glyceraldehyde-3-phosphate glycolaldehyde transferase (EC 2.2.1.1), encoded by SKB53321.1 or SKC00939.1 or SKC04959.1 or SKB53355.1 or SKC00946.1 or SKC04966.1.
- Phosphate + D-fructose-6-phosphate => H2O + Acetylphosphate + D-Erythrose4-phosphate in the cytosol. D-fructose-6-phosphate D-erythrose-4-phosphate-lyase (adding phosphate; acetyl-phosphate-forming) (EC 4.1.2.22), encoded by SKB68526.1.
- 6-O-phosphonato-beta-D-fructofuranose + Phosphate => H2O + Acetylphosphate + D-Erythrose4-phosphate in the cytosol. D-fructose-6-phosphate D-erythrose-4-phosphate-lyase (adding phosphate, acetyl-phosphate-forming) (EC 4.1.2.22), no gene assigned.

Genes: SKB94173.1, SKB48580.1, SKB68526.1, SKB53321.1, SKC00939.1, SKC04959.1, SKB53355.1, SKC00946.1, SKC04966.1